One subsystem of AGORA2 Capnocytophaga sp oral taxon 332 str F0381, a genome-scale metabolic model of Capnocytophaga sp oral taxon 332 str F0381, version 2.01: 7 reactions and 7 genes.

- D-Fructose 1-phosphate <=> Dihydroxyacetone phosphate + D-Glyceraldehyde in the cytosol. D-Fructose 1-Phosphate D-Glyceraldehyde-3-Phosphate-Lyase (EC 4.1.2.13), encoded by HMPREF9075_RS02355.
- ATP + D-Fructose => ADP + D-Fructose 6-phosphate + proton in the cytosol. Hexokinase (D-Fructose:ATP) (EC 2.7.1.1, 2.7.1.4), encoded by HMPREF9075_RS10875.
- D-Mannose 6-phosphate <=> D-Fructose 6-phosphate in the cytosol. Mannose-6-Phosphate Isomerase (EC 5.3.1.8), encoded by HMPREF9075_RS03205.
- GDP + proton + D-Mannose 1-phosphate => GDP-alpha-D-mannose(2-) + hydrogenphosphate in the cytosol. Mannose-1-Phosphate Guanylyltransferase (GDP) (EC 2.7.7.22), encoded by HMPREF9075_RS07805.
- GDP-alpha-D-mannose(2-) => GDP-4-dehydro-6-deoxy-alpha-D-mannose(2-) + Water in the cytosol. GDP-D-Mannose Dehydratase (EC 4.2.1.47), encoded by HMPREF9075_RS12345.
- GDP-4-dehydro-6-deoxy-alpha-D-mannose(2-) + proton + Nicotinamide adenine dinucleotide phosphate - reduced => GDP-L-fucose(2-) + Nicotinamide adenine dinucleotide phosphate in the cytosol. GDP-L-Fucose Synthase (EC 1.1.1.271), encoded by HMPREF9075_RS12350.
- D-Mannose 1-phosphate <=> D-Mannose 6-phosphate in the cytosol. Phosphomannomutase (EC 5.4.2.8), encoded by HMPREF9075_RS06780.

Genes: HMPREF9075_RS02355, HMPREF9075_RS12350, HMPREF9075_RS12345, HMPREF9075_RS10875, HMPREF9075_RS07805, HMPREF9075_RS03205, HMPREF9075_RS06780

Subsystem: Fructose and mannose metabolism